Organism: Saccharomyces cerevisiae
Category: Metabolite Pathway / Metabolic

## Summary
The biosynthesis of cardiolipin (CL) begins in the endoplasmic reticulum. Glycerone phosphate interacts with an NADPH resulting in the release of NADP and glycerol 3-phosphate. Glycerol 3-phosphate reacts with glycerol-3-phosphate O-acyltransferase resulting in the release of 1-acyl-sn-glycerol 3-phosphate (lysophosphatidic acid or LysoPA). The resulting compound reacts with an acyl-CoA via lysophosphatidate acyltransferase, resulting in the release of a phosphatidic acid (PA or 1,2-diacyl-sn-glycerol 3-phosphate). Phosphatidic acid is transported to the mitochondrial outer membrane. Once in, it gets transported into the mitochondrial inner membrane. The phosphatidic acid reacts with cytidine triphosphate through a phosphatidate cytidyltransferase resulting in the release of a CDP-diacylglycerol (CDP-DG). The resulting compound reacts with a glycerol 3-phosphate through a CDP-diacylglycerol-glycerol-3-phosphate 3-phosphatidyltransferase resulting in the release of cytidine monophosphate and phosphatidylglycerophosphate (PGP). PGP reacts with phosphatidylglycerophosphatase GEP4 resulting in the release of phosphatidylglycerol (PG). PG reacts with a CDP-DG through a cardiolipin synthase resulting in the release of CL and cytidine monophosphate. Cardiolipin remodelling begins with the removal of an acyl chain to form 1-monolysocardiolipin (1-MLCL) via the lipase Cld1p. This is followed by the enzyme Taz1p transferring an acyl chain from a phospholipid (e.g. phosphatidylcholine) to reform cardiolipin.

## Steps
1. Hydrogen Ion + Glycerone phosphate + NADPH => NADP + Glycerol 3-phosphate
2. (2E)-Hexadecenoyl-CoA + Glycerol 3-phosphate => Coenzyme A + 1-palmitoylglycerol 3-phosphate; enzyme: Glycerol-3-phosphate O-acyltransferase (GPT2, SCT1)
3. Palmityl-CoA + 1-palmitoylglycerol 3-phosphate => Coenzyme A + PA(10:0/15:1(9Z)); enzyme: oleoyl-CoA: lysophosphatidate acyltransferase (LOA1, ALE1, TGL4, SLC1, TGL5)
4. Transport: PA(10:0/15:1(9Z)) [Endoplasmic Reticulum] => PA(10:0/15:1(9Z)) [Mitochondrial Outer Membrane]; transporter: ERMES COMPLEX (MMM1, MDM12, MDM10, MDM34)
5. Transport: PA(10:0/15:1(9Z)) [Mitochondrial Outer Membrane] => PA(10:0/15:1(9Z)) [Inner Membrane]; transporter: Ups1/Mdm35p heterodimer (UPS1, MDM35)
6. Cytidine triphosphate + PA(10:0/15:1(9Z)) + Hydrogen Ion => Pyrophosphate + CDP-DG(10:0/15:1(9Z)); enzyme: Phosphatidate cytidylyltransferase (CDS1, TAM41); EC 2.7.7.41
7. Glycerol 3-phosphate + CDP-DG(10:0/15:1(9Z)) => Cytidine monophosphate + PGP(16:0/16:0) + Hydrogen Ion; enzyme: CDP-diacylglycerol--glycerol-3-phosphate 3-phosphatidyltransferase (PGS1); EC 2.7.8.5
8. Water + PGP(16:0/16:0) => PG(16:0/16:0) + Phosphate; enzyme: Phosphatidylglycerophosphatase GEP4, mitochondrial (GEP4); EC 3.1.3.27
9. CDP-DG(22:0/25:0) + PG(16:0/16:0) => Cytidine monophosphate + CL(10:0/15:1(9Z)/22:0/25:0) + Hydrogen Ion; enzyme: Cardiolipin synthase (CMP-forming) (CRD1); EC 2.7.8.41
10. CL(10:0/15:1(9Z)/22:0/25:0) => CL(10:0/15:1(9Z)/22:0/25:0) (the change is not specified)
11. CL(10:0/15:1(9Z)/22:0/25:0) => 1-MLCL(0:0/16:0/16:0/16:0); enzyme: lipase Cldp1 (CENPK1137D_3078)
12. 1-MLCL(0:0/16:0/16:0/16:0) => 2-MLCL(16:0/16:0/16:0/0:0)
13. 2-MLCL(16:0/16:0/16:0/0:0) => 2-MLCL(16:0/16:0/16:0/0:0) (the change is not specified)
14. 2-MLCL(16:0/16:0/16:0/0:0) => CL(10:0/15:1(9Z)/22:0/25:0); enzyme: transacylase Taz1p (CENPK1137D_1833)

## Proteins
Glycerol-3-phosphate O-acyltransferase 2 (GPT2, P36148); Glycerol-3-phosphate O-acyltransferase 1 (SCT1, P32784); acyl-CoA:lyso-phospholipid acyltransferase (ALE1, Q08548); Probable 1-acyl-sn-glycerol-3-phosphate acyltransferase (SLC1, P33333); Lipase 4 (TGL4, P36165); Lysophosphatidic acid:oleoyl-CoA acyltransferase 1 (LOA1, Q06508); Lipase 5 (TGL5, Q12043); CDP-diacylglycerol--glycerol-3-phosphate 3-phosphatidyltransferase (PGS1, P25578); Phosphatidate cytidylyltransferase, mitochondrial (TAM41, P53230); Phosphatidylglycerophosphatase GEP4, mitochondrial (GEP4, P38812); Protein UPS1, mitochondrial (UPS1, Q05776); Mitochondrial distribution and morphology protein 34 (MDM34, P53083); Phosphatidate cytidylyltransferase (CDS1, P38221); Mitochondrial distribution and morphology protein 35 (MDM35, O60200); Maintenance of mitochondrial morphology protein 1 (MMM1, P41800); Mitochondrial distribution and morphology protein 10 (MDM10, P18409); Mitochondrial distribution and morphology protein 12 (MDM12, Q92328); Cardiolipin synthase (CMP-forming) (CRD1, Q07560); lipase Cldp1 (CENPK1137D_3078, N1P9W4); transacylase Taz1p (CENPK1137D_1833, N1NWI7)

## Metabolites
(2E)-Hexadecenoyl-CoA; 1-MLCL(0:0/16:0/16:0/16:0); 1-palmitoylglycerol 3-phosphate; 2-MLCL(16:0/16:0/16:0/0:0); CDP-DG(10:0/15:1(9Z)); CDP-DG(22:0/25:0); CL(10:0/15:1(9Z)/22:0/25:0); Coenzyme A; Cytidine monophosphate; Cytidine triphosphate; Glycerol 3-phosphate; Glycerone phosphate; Hydrogen Ion; NADP; NADPH; PA(10:0/15:1(9Z)); PG(16:0/16:0); PGP(16:0/16:0); Palmityl-CoA; Phosphate; Pyrophosphate; Water

## References
PMID 8196651, PMID 7961476, PMID 15210723, PMID 7476212, PMID 8789261, PMID 9169874, PMID 11544256, PMID 8196765, PMID 24374639, PMID 7608137, PMID 1332308, PMID 8972579, PMID 8203164

Pathway: Cardiolipin Biosynthesis CL(10:0/15:1(9Z)/22:0/25:0) (SMP0004346, PW005144)